One subsystem of Path2Models BMID000000140723, a genome-scale metabolic model of Salmonella dublin (strain CT_02021853): 22 reactions and 31 genes.
The model assigns no subsystems; reactions are grouped by the KEGG pathway of their KEGG reaction, so a group may be only a fragment of its pathway. Arrows are two-way because the pipeline did not curate directions.

1. D-glucose-6-phosphate:NADP+ 1-oxidoreductase, EC 1.1.1.49
   H(+) + 6-O-phosphono-D-glucono-1,5-lactone + NADPH <-> NADP(+) + beta-D-glucose 6-phosphate(2-)  (intracellular)
   Genes: SeD_A1362 or MetaCyc_GH9O_1280_MONOMER

2. 6-phospho-D-gluconate:NADP+ 2-oxidoreductase (decarboxylating), EC 1.1.1.-, 1.1.1.44
   CO(2) + D-ribulose 5-phosphate(2-) + NADPH <-> 6-phosphonatooxy-D-gluconate + NADP(+)  (intracellular)
   Genes: SeD_A2420 or MetaCyc_GH9O_949_MONOMER

3. Isocitrate:NADP+ oxidoreductase (decarboxylating), EC 1.1.1.42
   CO(2) + 2-oxoglutarate + NADPH <-> NADP(+) + isocitrate(3-)  (intracellular)
   Genes: SeD_A2128

4. glutathione:NADP+ oxidoreductase, EC 1.6.4.2, 1.8.1.7
   H(+) + glutathione disulfide(2-) + NADPH <-> NADP(+) + 2 glutathione  (intracellular)
   Genes: SeD_A3972 or MetaCyc_GH9O_4455_MONOMER

5. glutathione:hydrogen-peroxide oxidoreductase, EC 1.11.1.9
   hydrogen peroxide + 2 glutathione <-> glutathione disulfide(2-) + 2 H2O  (intracellular)
   Genes: SeD_A2004 or MetaCyc_GH9O_1993_MONOMER

6. glutathione:lipid-hydroperoxide oxidoreductase, EC 1.11.1.12
   lipid + glutathione disulfide(2-) + 2 H2O <-> alkyl hydroperoxide + 2 glutathione  (intracellular)
   Genes: MetaCyc_GH9O_1993_MONOMER

7. gamma-L-glutamyl-L-cysteine:glycine ligase (ADP-forming), EC 6.3.2.3
   H(+) + glutathione + ADP + phosphate <-> glycine + ATP + L-gamma-glutamyl-L-cysteinate(1-)  (intracellular)
   Genes: SeD_A3438 or MetaCyc_GH9O_3850_MONOMER

8. L-glutamate:L-cysteine gamma-ligase (ADP-forming), EC 6.3.2.2
   H(+) + L-gamma-glutamyl-L-cysteinate(1-) + ADP + phosphate <-> ATP + L-cysteine zwitterion + L-glutamate  (intracellular)
   Genes: SeD_A3127 or MetaCyc_GH9O_3495_MONOMER

9. L-cysteinylglycine dipeptidase, EC 3.4.11.1, 3.4.11.2, 3.4.11.23, 3.4.13.-, 3.4.13.18, 3.4.13.3
   H2O + L-cysteinylglycine <-> glycine + L-cysteine zwitterion  (intracellular)
   Genes: SeD_A1132 or SeD_A4863 or SeD_A2910 or SeD_A0346 or MetaCyc_GH9O_3279_MONOMER

10. R04951, EC 3.4.11.1, 3.4.11.2, 3.4.11.23, 3.4.13.-
   H2O + R-S-Cysteinylglycine <-> S-alkyl-L-cysteine + glycine  (intracellular)
   Genes: SeD_A1132 or SeD_A4863 or SeD_A2910 or SeD_A0346

11. (5-Glutamyl)-peptide:amino-acid 5-glutamyltransferase, EC 2.3.2.2
   H2O + R-S-Glutathione <-> H(+) + R-S-Cysteinylglycine + L-glutamate  (intracellular)
   Genes: SeD_A3922

12. glutathione gamma-glutamylaminopeptidase, EC 2.3.2.2, 3.4.11.4, 3.4.19.13
   H2O + glutathione <-> L-cysteinylglycine + L-glutamate  (intracellular)
   Genes: SeD_A3922

13. glutathione:L-amino-acid 5-glutamyltransferase, EC 2.3.2.2
   H(+) + an L-amino acid + glutathione <-> 5-L-glutamyl amino acid + L-cysteinylglycine  (intracellular)
   Genes: SeD_A3922 or MetaCyc_GH9O_4401_MONOMER

14. (5-L-Glutamyl)-L-amino-acid 5-glutamyltransferase (cyclizing), EC 2.3.2.4
   H(+) + an L-amino acid + 5-oxo-L-prolinate <-> 5-L-glutamyl amino acid  (intracellular)

15. 5-oxo-L-proline amidohydrolase (ATP-hydrolysing), EC 3.5.2.9
   2 H2O + ATP + 5-oxo-L-prolinate <-> H(+) + ADP + L-glutamate + phosphate  (intracellular)

16. RX:glutathione R-transferase, EC 2.5.1.18
   hexyl group + R-S-Glutathione <-> glutathione + RX  (intracellular)
   Genes: SeD_A1891 or SeD_A2699 or SeD_A4662

17. gamma-L-glutamyl-L-cysteinyl-glycine:spermidine ligase (ADP-forming), EC 6.3.1.8, 6.3.1.9
   H(+) + glutathionylspermidinium(2+) + ADP + phosphate <-> spermidine(3+) + ATP + glutathione  (intracellular)
   Genes: SeD_A3486 or MetaCyc_GH9O_3911_MONOMER

18. gamma-L-glutamyl-L-cysteinyl-glycine:spermidine amidase, EC 3.5.1.-, 3.5.1.78
   spermidine(3+) + glutathione <-> glutathionylspermidinium(2+) + H2O  (intracellular)
   Genes: SeD_A3486 or MetaCyc_GH9O_3911_MONOMER

19. S-adenosylmethioninamine:putrescine 3-aminopropyltransferase, EC 2.5.1.16
   H(+) + spermidine(3+) + 5'-S-methyl-5'-thioadenosine <-> putrescine + S-adenosylmethioninaminium  (intracellular)
   Genes: SeD_A0181 or MetaCyc_GH9O_204_MONOMER

20. S-adenosylmethioninamine:spermidine 3-aminopropyltransferase, EC 2.5.1.16, 2.5.1.22
   H(+) + 5'-S-methyl-5'-thioadenosine + spermine(4+) <-> spermidine(3+) + S-adenosylmethioninaminium  (intracellular)
   Genes: SeD_A0181

21. S-adenosylmethioninamine:cadaverine 3-aminopropyltransferase, EC 2.5.1.16
   H(+) + 5'-S-methyl-5'-thioadenosine + aminopropylcadaverine <-> S-adenosylmethioninaminium + cadaverine  (intracellular)
   Genes: SeD_A0181

22. L-ornithine carboxy-lyase (putrescine-forming), EC 4.1.1.17
   H(+) + L-ornithinium(1+) <-> putrescine + CO(2)  (intracellular)
   Genes: SeD_A0809 or SeD_A3458 or MetaCyc_GH9O_2833_MONOMER or MetaCyc_GH9O_3872_MONOMER

Subsystem: Glutathione metabolism